Streptococcus_37 (cgj-tang/MAMBO_MCMC_run): Pentose and glucuronate interconversions
Organism: an organism or community that the file does not name
3 reactions and 4 genes.
The model file names no subsystems; reactions are grouped by the subsystem or pathway that their identifiers have in BiGG, VMH, KEGG or MetaCyc, so a group may be only a fragment of its pathway.

reaction | equation | compartment | EC | gene rule | PMID
rxn01390_c0: ATP:L-rhamnulose 1-phosphotransferase | ATP + L-Lyxulose ⇌ ADP + L-Xylulose 1-phosphate | cytosol_0 | 2.7.1.5 | (kb|g.3258.peg.1545) or (kb|g.3258.peg.1129) | -
rxn01291_c0: L-Arabitol:NADP+ 1-oxidoreductase | NADP + L-Lyxitol ⇌ NADPH + H+ + L-Arabinose | cytosol_0 | 1.1.1.21 | kb|g.3258.peg.570 | -
rxn00213_c0: UTP:alpha-D-glucose-1-phosphate uridylyltransferase | UTP + Glucose-1-phosphate ⇌ PPi + UDP-glucose | cytosol_0 | 2.7.7.9 | kb|g.3258.peg.603 | -